1807756.0 (lanl/friendlyNets): Arginine and proline metabolism
Organism: Bacteroidales bacterium H8
18 reactions and 11 genes.
The model file names no subsystems; reactions are grouped by the subsystem or pathway that their identifiers have in BiGG, VMH, KEGG or MetaCyc, so a group may be only a fragment of its pathway.

1. ATP:L-glutamate 5-phosphotransferase (rxn00179_c0), EC 2.7.2.11
   L-Glutamate + ATP → L-Glutamyl 5-phosphate + ADP  (cytosol)
   Genes: MDA3822493.1

2. L-glutamate-5-semialdehyde:NADP+ 5-oxidoreductase (phosphorylating) (rxn02373_c0), EC 1.2.1.41
   NADPH + H+ + L-Glutamyl 5-phosphate → L-Glutamate5-semialdehyde + NADP + Phosphate  (cytosol)
   Genes: MDA3821546.1 or MDA3824273.1

3. L-glutamate 5-semialdehyde dehydratase (spontaneous) (rxn02374_c0)
   L-Glutamate5-semialdehyde → H2O + H+ + 1-Pyrroline-5-carboxylate  (cytosol)

4. L-Proline:NADP+ 5-oxidoreductase (rxn00931_c0), EC 1.5.1.2
   NADP + L-Proline ⇌ 1-Pyrroline-5-carboxylate + NADPH + 2 H+  (cytosol)
   Genes: MDA3822490.1

5. L-Proline:NAD+ 5-oxidoreductase (rxn00929_c0), EC 1.5.1.2
   NAD + L-Proline ⇌ NADH + 2 H+ + 1-Pyrroline-5-carboxylate  (cytosol)
   Genes: MDA3822490.1

6. L-Ornithine:2-oxo-acid aminotransferase (rxn00467_c0), EC 2.6.1.13
   L-Glutamate + L-Glutamate5-semialdehyde → 2-Oxoglutarate + Ornithine  (cytosol)

7. L-ornithine ammonia-lyase (cyclizing; L-proline-forming) (rxn00471_c0), EC 4.3.1.12
   Ornithine → NH3 + L-Proline  (cytosol)
   Genes: MDA3823944.1

8. N2-Acetyl-L-ornithine amidohydrolase (rxn00469_c0), EC 3.5.1.14, 3.5.1.16
   N-Acetylornithine + H2O ⇌ Acetate + Ornithine  (cytosol)
   Genes: MDA3823618.1

9. N-acetyl-L-citrulline amidohydrolase (rxn15972_c0), EC 3.5.1.16
   N-Acetyl-L-citrulline + H2O ⇌ Acetate + Citrulline  (cytosol)
   Genes: MDA3823618.1

10. L-ornithine carboxy-lyase (putrescine-forming) (rxn00470_c0), EC 4.1.1.17
   Ornithine + H+ → CO2 + Putrescine  (cytosol)

11. carboxyspermidine:NADP+ oxidoreductase (rxn15947_c0), EC 1.5.1.-, 1.5.1.43
   NADPH + H+ + Putrescine + L-Aspartate4-semialdehyde → H2O + NADP + (2S)-2-amino-5-[(3-aminopropyl)amino]pentanoate  (cytosol)

12. carboxyspermidine carboxy-lyase (spermidine-forming) (rxn15949_c0), EC 4.1.1.-, 4.1.1.96
   (2S)-2-amino-5-[(3-aminopropyl)amino]pentanoate + H+ → CO2 + Spermidine  (cytosol)

13. Acetyl-CoA:L-glutamate N-acetyltransferase (rxn00192_c0), EC 2.3.1.1
   Acetyl-CoA + L-Glutamate → N-Acetyl-L-glutamate + CoA + H+  (cytosol)
   Genes: MDA3822043.1

14. L-Arginine iminohydrolase (rxn00395_c0), EC 3.5.3.6
   H2O + L-Arginine → Citrulline + NH3  (cytosol)
   Genes: MDA3823961.1

15. L-arginine carboxy-lyase (agmatine-forming) (rxn00405_c0), EC 4.1.1.19
   L-Arginine + H+ → Agmatine + CO2  (cytosol)
   Genes: MDA3822451.1

16. Agmatine amidinohydrolase (rxn00858_c0), EC 3.5.3.11
   H2O + Agmatine → Urea + Putrescine  (cytosol)
   Genes: MDA3822452.1

17. 4-Aminobutyraldehyde:NAD+ oxidoreductase (rxn01459_c0), EC 1.2.1.3
   4-Aminobutanal + H2O + NADP → GABA + NADPH + 2 H+  (cytosol)
   Genes: MDA3824290.1

18. 4-aminobutanal:NAD+ 1-oxidoreductase (rxn01851_c0), EC 1.2.1.-, 1.2.1.19, 1.2.1.3
   H2O + NAD + 4-Aminobutanal → NADH + 2 H+ + GABA  (cytosol)
   Genes: MDA3824290.1